One subsystem of Path2Models BMID000000141335, a genome-scale metabolic model of Lactobacillus reuteri (strain JCM 1112): 25 reactions and 51 genes.
The model assigns no subsystems; reactions are grouped by the KEGG pathway of their KEGG reaction, so a group may be only a fragment of its pathway. Arrows are two-way because the pipeline did not curate directions.

1. 10-Formyltetrahydrofolate:L-methionyl-tRNA N-formyltransferase, EC 2.1.2.9
   (6S)-5,6,7,8-tetrahydrofolate + N-formylmethionyl-tRNA(fMet) <-> 10-formyltetrahydrofolate(2-) + Met-tRNA(Met)  (intracellular)
   Genes: LAR_1105
   KEGG R03940

2. L-Methionine:tRNAMet ligase (AMP-forming), EC 6.1.1.10
   H(+) + diphosphate(3-) + AMP + Met-tRNA(Met) <-> ATP + L-methionine zwitterion + tRNA(Met)  (intracellular)
   Genes: LAR_0201 or MetaCyc_GHNR_211_MONOMER
   KEGG R03659

3. L-Cysteine:tRNA(Cys) ligase (AMP-forming), EC 6.1.1.16
   H(+) + ATP + L-cysteine zwitterion + tRNA(Cys) <-> diphosphate(3-) + AMP + L-cysteinyl-tRNA(Cys)  (intracellular)
   Genes: LAR_0291 or MetaCyc_GHNR_310_MONOMER
   KEGG R03650

4. L-Isoleucine:tRNA(Ile) ligase (AMP-forming), EC 6.1.1.5
   H(+) + diphosphate(3-) + AMP + L-isoleucyl-tRNA(Ile) <-> L-isoleucine zwitterion + ATP + tRNA(Ile)  (intracellular)
   Genes: LAR_0578 or MetaCyc_GHNR_625_MONOMER
   KEGG R03656

5. L-Asparagine:tRNA(Asn) ligase (AMP-forming), EC 6.1.1.22
   H(+) + diphosphate(3-) + AMP + Asn-tRNA(Asn) <-> L-asparagine zwitterion + ATP + tRNA(Asn)  (intracellular)
   Genes: LAR_1768 or MetaCyc_GHNR_1849_MONOMER
   KEGG R03648

6. L-Histidine:tRNA(His) ligase (AMP-forming), EC 6.1.1.21
   H(+) + diphosphate(3-) + AMP + L-histidyl-tRNA(His) <-> L-histidine zwitterion + ATP + tRNA(His)  (intracellular)
   Genes: LAR_1715 or LAR_1731 or MetaCyc_GHNR_1796_MONOMER or MetaCyc_GHNR_1812_MONOMER
   KEGG R03655

7. L-Phenylalanine:tRNA(Ala) ligase (AMP-forming), EC 6.1.1.20
   H(+) + diphosphate(3-) + AMP + L-phenylalanyl-tRNA(Phe) <-> ATP + tRNA(Phe) + L-phenylalanine  (intracellular)
   Genes: LAR_1150 or LAR_1151 or MetaCyc_GHNR_1211_MONOMER or MetaCyc_GHNR_1212_MONOMER
   KEGG R03660

8. L-Arginine:tRNA(Arg) ligase (AMP-forming), EC 6.1.1.19
   2 H(+) + diphosphate(3-) + AMP + Arg-tRNA(Arg) <-> ATP + L-argininium(1+) + tRNA(Arg)  (intracellular)
   Genes: LAR_1204 or MetaCyc_GHNR_1265_MONOMER
   KEGG R03646

9. glycine:tRNA(Gly) ligase (AMP-forming), EC 6.1.1.14
   H(+) + diphosphate(3-) + AMP + glycyl-tRNA(Gly) <-> glycine + ATP + tRNA(Gly)  (intracellular)
   Genes: LAR_0711 or LAR_0712 or MetaCyc_GHNR_758_MONOMER or MetaCyc_GHNR_759_MONOMER
   KEGG R03654

10. L-Aspartate:tRNA(Asp) ligase (AMP-forming), EC 6.1.1.12, 6.1.1.23
   ATP + L-aspartate(1-) + tRNA(Asp) <-> diphosphate(3-) + AMP + L-aspartyl-tRNA(Asn)  (intracellular)
   Genes: LAR_0695 or MetaCyc_GHNR_742_MONOMER
   KEGG R05577

11. Asp-tRNA(Asn):L-glutamine amido-ligase (ADP-forming), EC 6.3.5.6
   H2O + ATP + L-glutamine zwitterion + L-aspartyl-tRNA(Asn) <-> 2 H(+) + ADP + L-glutamate + Asn-tRNA(Asn) + phosphate  (intracellular)
   Genes: LAR_1351 or LAR_1352 or LAR_1353
   KEGG R04212

12. Glu-tRNA(Gln):L-glutamine amido-ligase(ADP-forming), EC 6.3.5.7
   H2O + ATP + L-glutamine zwitterion + L-glutamyl-tRNA(Glu) <-> 2 H(+) + ADP + L-glutamate + Gln-tRNA(Gln) + phosphate  (intracellular)
   Genes: LAR_1351 or LAR_1352 or LAR_1353 or MetaCyc_GHNR_1426_MONOMER or MetaCyc_GHNR_1427_MONOMER or MetaCyc_GHNR_1428_MONOMER
   KEGG R03905

13. L-Glutamine:tRNA(Gln) ligase (AMP-forming), EC 6.1.1.18
   H(+) + diphosphate(3-) + AMP + Gln-tRNA(Gln) <-> ATP + L-glutamine zwitterion + tRNA(Gln)  (intracellular)
   KEGG R03652

14. L-Glutamate:tRNA(Gln) ligase (AMP-forming), EC 6.1.1.24
   H(+) + ATP + tRNA(Gln) + L-glutamate <-> diphosphate(3-) + AMP + L-glutamyl-tRNA(Glu)  (intracellular)
   Genes: LAR_1134 or MetaCyc_GHNR_1195_MONOMER
   KEGG R03651

15. L-glutamate:tRNA(Glu) ligase (AMP-forming), EC 6.1.1.17, 6.1.1.24
   ATP + L-glutamate + tRNA(Glu) <-> diphosphate(3-) + AMP + L-glutamyl-tRNA(Glu)  (intracellular)
   Genes: LAR_1134 or MetaCyc_GHNR_1195_MONOMER
   KEGG R05578

16. L-Serine:tRNA(Ser) ligase (AMP-forming), EC 6.1.1.11
   H(+) + diphosphate(3-) + AMP + L-seryl-tRNA(Ser) <-> ATP + L-serine + tRNA(Ser)  (intracellular)
   Genes: LAR_0091 or MetaCyc_GHNR_93_MONOMER
   KEGG R03662

17. L-serine:tRNASec ligase (AMP-forming), EC 6.1.1.11
   H(+) + ATP + L-serine + tRNA(Sec) <-> diphosphate(3-) + AMP + L-seryl-tRNA(Sec)  (intracellular)
   Genes: LAR_0091 or MetaCyc_GHNR_93_MONOMER
   KEGG R08218

18. L-Valine:tRNAVal ligase (AMP-forming), EC 6.1.1.9
   H(+) + diphosphate(3-) + AMP + L-valyl-tRNA(Val) <-> L-valine zwitterion + ATP + tRNA(Val)  (intracellular)
   Genes: LAR_0490 or MetaCyc_GHNR_512_MONOMER
   KEGG R03665

19. L-Alanine:tRNA(Ala) ligase (AMP-forming), EC 6.1.1.7
   H(+) + diphosphate(3-) + AMP + Ala-tRNA(Ala) <-> ATP + L-alanine zwitterion + tRNA(Ala)  (intracellular)
   Genes: LAR_0519 or MetaCyc_GHNR_541_MONOMER
   KEGG R03038

20. L-Lysine:tRNALys ligase (AMP-forming), EC 6.1.1.6
   H(+) + ATP + L-lysinium(1+) + MNXM95609 <-> diphosphate(3-) + AMP + L-lysyl-tRNA(Lys)  (intracellular)
   Genes: LAR_0260 or MetaCyc_GHNR_270_MONOMER
   KEGG R03658

21. L-Leucine:tRNA(Leu) ligase (AMP-forming), EC 6.1.1.4
   H(+) + diphosphate(3-) + AMP + Leu-tRNA(Leu) <-> L-leucine zwitterion + ATP + tRNA(Leu)  (intracellular)
   Genes: LAR_1228 or MetaCyc_GHNR_1291_MONOMER
   KEGG R03657

22. L-Threonine:tRNA(Thr) ligase (AMP-forming), EC 6.1.1.3
   H(+) + diphosphate(3-) + AMP + L-threonyl-tRNA(Thr) <-> L-threonine zwitterion + ATP + tRNA(Thr)  (intracellular)
   Genes: LAR_1745 or MetaCyc_GHNR_1826_MONOMER
   KEGG R03663

23. L-Tryptophan -tRNA(Trp) ligase (AMP-forming), EC 6.1.1.2
   H(+) + diphosphate(3-) + AMP + L-tryptophyl-tRNA(Trp) <-> ATP + tRNA(Trp) + L-tryptophan zwitterion  (intracellular)
   Genes: LAR_0194 or MetaCyc_GHNR_204_MONOMER
   KEGG R03664

24. L-Tyrosine:tRNA(Tyr) ligase (AMP-forming), EC 6.1.1.1
   H(+) + diphosphate(3-) + AMP + L-tyrosyl-tRNA(Tyr) <-> ATP + L-tyrosine zwitterion + tRNA(Tyr)  (intracellular)
   Genes: LAR_0142 or MetaCyc_GHNR_144_MONOMER
   KEGG R02918

25. L-proline:tRNA(Pro) ligase (AMP-forming), EC 6.1.1.15
   H(+) + diphosphate(3-) + AMP + L-prolyl-tRNA(Pro) <-> L-proline + ATP + tRNA(Pro)  (intracellular)
   Genes: LAR_0666 or MetaCyc_GHNR_713_MONOMER
   KEGG R03661

Genes: LAR_1105, LAR_0578, MetaCyc_GHNR_625_MONOMER, LAR_1768, MetaCyc_GHNR_1849_MONOMER, LAR_1715, LAR_1731, MetaCyc_GHNR_1796_MONOMER, MetaCyc_GHNR_1812_MONOMER, LAR_1150, LAR_1151, MetaCyc_GHNR_1211_MONOMER, MetaCyc_GHNR_1212_MONOMER, LAR_1204, MetaCyc_GHNR_1265_MONOMER, LAR_0291, MetaCyc_GHNR_310_MONOMER, LAR_0711, LAR_0712, MetaCyc_GHNR_758_MONOMER, MetaCyc_GHNR_759_MONOMER, LAR_0695, MetaCyc_GHNR_742_MONOMER, LAR_0091, MetaCyc_GHNR_93_MONOMER, LAR_0201, MetaCyc_GHNR_211_MONOMER, LAR_0490, MetaCyc_GHNR_512_MONOMER, LAR_0519, MetaCyc_GHNR_541_MONOMER, LAR_0260, MetaCyc_GHNR_270_MONOMER, LAR_1228, MetaCyc_GHNR_1291_MONOMER, LAR_1745, MetaCyc_GHNR_1826_MONOMER, LAR_0194, MetaCyc_GHNR_204_MONOMER, LAR_0142, MetaCyc_GHNR_144_MONOMER, LAR_0666, MetaCyc_GHNR_713_MONOMER, LAR_1351, LAR_1352, LAR_1353, MetaCyc_GHNR_1426_MONOMER, MetaCyc_GHNR_1427_MONOMER, MetaCyc_GHNR_1428_MONOMER, LAR_1134, MetaCyc_GHNR_1195_MONOMER

Subsystem: Aminoacyl-tRNA biosynthesis